Glycine, serine and threonine metabolism in an organism or community that the file does not name
Subsystem of gapfilled_cpd15500_c0 (C-CoMP-STC/GEM-mit1002), a genome-scale metabolic model of an organism or community that the file does not name. It holds 25 reactions and 33 genes.
The model file names no subsystems; reactions are grouped by the subsystem or pathway that their identifiers have in BiGG, VMH, KEGG or MetaCyc, so a group may be only a fragment of its pathway.

- ATP + L-Aspartate <=> ADP + 4-Phospho-L-aspartate in the cytosol. ATP:L-aspartate 4-phosphotransferase (EC 2.7.2.4), encoded by 756 or 2982.
- NADPH + H+ + 4-Phospho-L-aspartate => NADP + Phosphate + L-Aspartate4-semialdehyde in the cytosol. L-Aspartate-4-semialdehyde:NADP+ oxidoreductase (phosphorylating) (EC 1.2.1.11), encoded by 2446 or 1308.
- NAD + L-Homoserine <=> NADH + H+ + L-Aspartate4-semialdehyde in the cytosol. L-Homoserine:NAD+ oxidoreductase (EC 1.1.1.3), encoded by 2982.
- NADP + L-Homoserine <=> NADPH + H+ + L-Aspartate4-semialdehyde in the cytosol. L-Homoserine:NADP+ oxidoreductase (EC 1.1.1.3), encoded by 2982.
- H2O + O2 + Aminoacetone => NH3 + H2O2 + 2-Oxopropanal in the cytosol. Aminoacetone:oxygen oxidoreductase(deaminating)(flavin-containing) (EC 1.4.3.21, 1.4.3.4), encoded by 2596.
- ATP + L-Homoserine => ADP + H+ + O-Phospho-L-homoserine in the cytosol. ATP:L-homoserine O-phosphotransferase (EC 2.7.1.39), encoded by 2981.
- H2O + O-Phospho-L-homoserine => Phosphate + L-Threonine in the cytosol. O-phospho-L-homoserine phosphate-lyase (adding water;L-threonine-forming) (EC 4.2.3.1, 4.2.99.2), encoded by 2980.
- L-Threonine => NH3 + 2-Oxobutyrate in the cytosol. L-threonine ammonia-lyase (2-oxobutanoate-forming) (EC 4.3.1.19), encoded by 3919.
- NAD + L-Threonine <=> NADH + H+ + L-2-Amino-acetoacetate in the cytosol. L-Threonine:NAD+ oxidoreductase (EC 1.1.1.103), encoded by 60.
- H2O + phosphoserine => Phosphate + L-Serine in the cytosol. O-phospho-L-serine phosphohydrolase (EC 3.1.3.3), encoded by 2618.
- L-Serine => NH3 + Pyruvate in the cytosol. L-serine ammonia-lyase (EC 4.2.1.13, 4.3.1.17, 4.3.1.19), encoded by (1927 and 1927) or 3333 or 3919.
- Pyruvate + L-Serine <=> L-Alanine + Hydroxypyruvate in the cytosol. L-Serine:pyruvate aminotransferase (EC 2.6.1.51), encoded by 1940 or 1527.
- H2O + Glycine + 5-10-Methylenetetrahydrofolate <=> L-Serine + Tetrahydrofolate in the cytosol. 5,10-Methylenetetrahydrofolate:glycine hydroxymethyltransferase (EC 2.1.2.1), encoded by 536 or 2612.
- L-Serine + Indoleglycerol phosphate => H2O + L-Tryptophan + Glyceraldehyde3-phosphate in the cytosol. L-serine hydro-lyase [adding 1-C-(indol-3-yl)glycerol 3-phosphate; L-tryptophan and glyceraldehyde-3-phosphate-forming] (EC 4.2.1.20), encoded by 1373 and 1372.
- L-Serine + Homocysteine <=> H2O + (2R)-2-azaniumyl-4-{[(2R)-2-azaniumyl-2-carboxylatoethyl]sulfanyl}butanoate in the cytosol. L-serine hydro-lyase (adding homocysteine; L-cystathionine-forming) (EC 4.2.1.22), no gene assigned.
- Tetrahydrofolate + S-Aminomethyldihydrolipoylprotein => NH3 + 5-10-Methylenetetrahydrofolate + Dihydrolipolprotein in the cytosol. S-aminomethyldihydrolipoylprotein:(6S)-tetrahydrofolate aminomethyltransferase (ammonia-forming) (EC 2.1.2.10), encoded by 2871 and 2872.
- Glycine + H+ + Lipoylprotein => CO2 + S-Aminomethyldihydrolipoylprotein in the cytosol. glycine:lipoylprotein oxidoreductase (decarboxylating and acceptor-aminomethylating) (EC 1.4.4.2), encoded by 2870.
- NAD + 3-Phosphoglycerate <=> NADH + H+ + 3-Phosphonooxypyruvate in the cytosol. 3-Phospho-D-glycerate:NAD+ 2-oxidoreductase (EC 1.1.1.95), encoded by 2890 or 3933 or 3054.
- 2-Oxoglutarate + phosphoserine <=> L-Glutamate + 3-Phosphonooxypyruvate in the cytosol. 3-Phosphoserine:2-oxoglutarate aminotransferase (EC 2.6.1.52), encoded by 2107.
- 2-Oxoglutarate + Glycine <=> L-Glutamate + Glyoxalate in the cytosol. Glycine:2-oxoglutarate aminotransferase (EC 2.6.1.4, 2.6.1.44), no gene assigned.
- NAD + Choline <=> NADH + H+ + Betaine aldehyde in the cytosol. choline dehydrogenase (EC 1.1.1.1), encoded by 2808 or 616 or 1394 or 3149 or 358 or 1446.
- H2O + NAD + Betaine aldehyde => NADH + 2 H+ + BET in the cytosol. p-cumic alcohol:NAD+ oxidoreductase (EC 1.2.1.8), encoded by 2807.
- H2O + NADP + Betaine aldehyde => NADPH + 2 H+ + BET in the cytosol. p-Cumic alcohol:NADP+ oxidoreductase (EC 1.2.1.8), encoded by 2807.
- Acetyl-CoA + Glycine => CoA + L-2-Amino-acetoacetate in the cytosol. Acetyl-CoA:glycine C-acetyltransferase (EC 2.3.1.29), encoded by 59.
- H2O + O2 + Glycine => NH3 + H2O2 + Glyoxalate in the cytosol. glycine:oxygen oxidoreductase (deaminating) (EC 1.4.3.19, 1.4.3.2, 1.4.3.3), no gene assigned.